Path2Models BMID000000141932: Alanine, aspartate and glutamate metabolism
Organism: Rhizobium fredii (strain HH103)
31 reactions and 41 genes.
The model assigns no subsystems; reactions are grouped by the KEGG pathway of their KEGG reaction, so a group may be only a fragment of its pathway. Arrows are two-way because the pipeline did not curate directions.

1. 5-phosphoribosylamine:diphosphate phospho-alpha-D-ribosyltransferase (glutamate-amidating) (MNXR55597_i), EC 2.4.2.14
   H2O + L-glutamine zwitterion + 5-phosphoribosyl diphosphate <=> diphosphate(3-) + 5-phosphonato-D-ribosylaminium(1-) + L-glutamate  (intracellular)
   Genes: SFHH103_00806
   KEGG R01072

2. hydrogen-carbonate:L-glutamine amido-ligase (ADP-forming, carbamate-phosphorylating) (MNXR33037_i), EC 6.3.5.5
   H2O + 2 ATP + L-glutamine zwitterion + bicarbonate <=> 2 H(+) + carbamoyl phosphate(2-) + 2 ADP + L-glutamate + phosphate  (intracellular)
   Genes: SFHH103_01466 or SFHH103_02133 or SFHH103_05959
   KEGG R00575

3. carbamoyl-phosphate:L-aspartate carbamoyltransferase (MNXR856_i), EC 2.1.3.2
   H(+) + N-carbamoyl-L-aspartate(2-) + phosphate <=> carbamoyl phosphate(2-) + L-aspartate(1-)  (intracellular)
   Genes: SFHH103_01026
   KEGG R01397

4. IMP:L-aspartate ligase (GDP-forming) (MNXR54990_i), EC 6.3.4.4
   H(+) + IMP(2-) + L-aspartate(1-) + GTP <=> 2 H(+) + GDP(2-) + N(6)-(1,2-dicarboxylatoethyl)-AMP(4-) + phosphate  (intracellular)
   Genes: SFHH103_02737
   KEGG R01135

5. N6-(1,2-dicarboxyethyl)AMP AMP-lyase (fumarate-forming) (MNXR514_i), EC 4.3.2.2
   AMP + fumarate(2-) <=> N(6)-(1,2-dicarboxylatoethyl)-AMP(4-)  (intracellular)
   Genes: SFHH103_01407
   KEGG R01083

6. L-aspartate:L-glutamine amido-ligase (AMP-forming) (MNXR33036_i), EC 6.3.5.4
   H2O + ATP + L-glutamine zwitterion + L-aspartate(1-) <=> H(+) + diphosphate(3-) + AMP + L-asparagine zwitterion + L-glutamate  (intracellular)
   Genes: SFHH103_05291 or SFHH103_05961 or SFHH103_02341 or SFHH103_02878 or SFHH103_02879
   KEGG R00578

7. L-aspartate:ammonia ligase (AMP-forming) (MNXR844_i), EC 6.3.1.1, 6.3.5.4
   H(+) + diphosphate(3-) + AMP + L-asparagine zwitterion <=> NH4(+) + ATP + L-aspartate(1-)  (intracellular)
   Genes: SFHH103_05291 or SFHH103_05961
   KEGG R00483

8. aspartate racemase (MNXR6487_i), EC 5.1.1.13
   D-aspartate(1-) <=> L-aspartate(1-)  (intracellular)
   Genes: SFHH103_01918 or SFHH103_06500
   KEGG R00491

9. L-Aspartic acid:oxygen oxidoreductase (deaminating) (MNXR863_i), EC 1.4.3.15, 1.4.3.16, 1.4.3.2
   H2O + dioxygen + L-aspartate(1-) <=> NH4(+) + hydrogen peroxide + oxaloacetate  (intracellular)
   Genes: SFHH103_00781
   KEGG R00357

10. L-Aspartate ammonia-lyase (MNXR869_i), EC 3.5.1.38, 4.3.1.1
   NH4(+) + fumarate(2-) <=> L-aspartate(1-)  (intracellular)
   Genes: SFHH103_06565
   KEGG R00490

11. L-Aspartate:2-oxoglutarate aminotransferase (MNXR32641_i), EC 2.6.1.1
   oxaloacetate + L-glutamate <=> 2-oxoglutarate + L-aspartate(1-)  (intracellular)
   Genes: SFHH103_02137 or SFHH103_02504 or SFHH103_03442 or SFHH103_03607 or SFHH103_06781
   KEGG R00355

12. L-Glutamate:NADP+ oxidoreductase (transaminating) (MNXR31609_i), EC 1.4.1.13
   H(+) + 2-oxoglutarate + L-glutamine zwitterion + NADPH <=> NADP(+) + 2 L-glutamate  (intracellular)
   Genes: SFHH103_02341 or SFHH103_02878 or SFHH103_02879 or SFHH103_02137 or SFHH103_02504 or SFHH103_03442 or SFHH103_03473 or SFHH103_03607 or SFHH103_05949 or SFHH103_06781 or SFHH103_05291 or SFHH103_05961
   KEGG R00114

13. L-glutamate:NAD+ oxidoreductase (transaminating) (MNXR31608_i), EC 1.4.1.14
   H(+) + NADH(2-) + 2-oxoglutarate + L-glutamine zwitterion <=> NAD(+) + 2 L-glutamate  (intracellular)
   Genes: SFHH103_02341 or SFHH103_02878 or SFHH103_02879 or SFHH103_02137 or SFHH103_02504 or SFHH103_03442 or SFHH103_03473 or SFHH103_03607 or SFHH103_05949 or SFHH103_06781 or SFHH103_05291 or SFHH103_05961
   KEGG R00093

14. L-glutamate:NAD+ oxidoreductase (deaminating) (MNXR32818_i), EC 1.4.1.2, 1.4.1.3, 1.4.1.4
   H2O + NAD(+) + L-glutamate <=> H(+) + NADH(2-) + NH4(+) + 2-oxoglutarate  (intracellular)
   Genes: SFHH103_03473 or SFHH103_05949 or SFHH103_02137 or SFHH103_02341 or SFHH103_02504 or SFHH103_02878 or SFHH103_02879 or SFHH103_03442 or SFHH103_03607 or SFHH103_06781
   KEGG R00243

15. L-Glutamate:NADP+ oxidoreductase (deaminating) (MNXR33333_i), EC 1.4.1.13, 1.4.1.2, 1.4.1.3, 1.4.1.4
   H2O + NADP(+) + L-glutamate <=> H(+) + NH4(+) + 2-oxoglutarate + NADPH  (intracellular)
   Genes: SFHH103_05949 or SFHH103_02137 or SFHH103_02341 or SFHH103_02504 or SFHH103_02878 or SFHH103_02879 or SFHH103_03442 or SFHH103_03473 or SFHH103_03607 or SFHH103_06781
   KEGG R00248

16. 4-aminobutanoate:2-oxoglutarate aminotransferase (MNXR30569_i), EC 2.6.1.19
   4-oxobutanoate + L-glutamate <=> 4-aminobutanoate + 2-oxoglutarate  (intracellular)
   Genes: SFHH103_05678
   KEGG R01648

17. 4-aminobutyrate transaminase (pyruvate dependent) (MNXR22781_i), EC 2.6.1.-, 2.6.1.96
   4-oxobutanoate + L-alanine zwitterion <=> 4-aminobutanoate + pyruvate  (intracellular)
   Genes: SFHH103_05678
   KEGG R10178

18. L-Alanine:glyoxylate aminotransferase (MNXR574_i), EC 2.6.1.44
   pyruvate + glycine <=> L-alanine zwitterion + glyoxylate  (intracellular)
   Genes: SFHH103_02473 or SFHH103_01385
   KEGG R00369

19. L-Alanine:NAD+ oxidoreductase (deaminating) (MNXR621_i), EC 1.4.1.1
   H2O + L-alanine zwitterion + NAD(+) <=> H(+) + NADH(2-) + NH4(+) + pyruvate  (intracellular)
   Genes: SFHH103_01385 or SFHH103_02473
   KEGG R00396

20. Succinate-semialdehyde:NAD+ oxidoreductase (MNXR4909_i), EC 1.2.1.16, 1.2.1.24
   2 H(+) + NADH(2-) + succinate(2-) <=> 4-oxobutanoate + H2O + NAD(+)  (intracellular)
   Genes: SFHH103_05679 or SFHH103_06188 or SFHH103_06576 or SFHH103_06681
   KEGG R00713

21. (S)-1-pyrroline-5-carboxylate:NAD+ oxidoreductase (MNXR32068_i), EC 1.5.1.-, 1.5.1.12
   2 H2O + (S)-1-pyrroline-5-carboxylate + NAD(+) <=> H(+) + NADH(2-) + L-glutamate  (intracellular)
   Genes: SFHH103_00095
   KEGG R00707

22. L-Glutamate:ammonia ligase (ADP-forming) (MNXR32767_i), EC 6.3.1.2
   H(+) + L-glutamine zwitterion + ADP + phosphate <=> NH4(+) + ATP + L-glutamate  (intracellular)
   Genes: SFHH103_00364 or SFHH103_01369 or SFHH103_02042 or SFHH103_05162 or SFHH103_06333 or SFHH103_01524
   KEGG R00253

23. L-Glutamine amidohydrolase (MNXR32746_i), EC 1.4.1.13, 1.4.7.1, 3.5.1.2, 3.5.1.38, 4.3.3.6, 6.3.5.4, 6.3.5.5
   H2O + L-glutamine zwitterion <=> NH4(+) + L-glutamate  (intracellular)
   Genes: SFHH103_01524 or SFHH103_00364 or SFHH103_01369 or SFHH103_02042 or SFHH103_05162 or SFHH103_06333
   KEGG R00256

24. (S)-1-pyrroline-5-carboxylate:NADP+ oxidoreductase (MNXR32829_i), EC 1.5.1.12
   2 H2O + (S)-1-pyrroline-5-carboxylate + NADP(+) <=> H(+) + NADPH + L-glutamate  (intracellular)
   Genes: SFHH103_00095
   KEGG R00708

25. L-glutamine:D-fructose-6-phosphate isomerase (deaminating) (MNXR37162_i), EC 2.6.1.16
   L-glutamine zwitterion + beta-D-fructofuranose 6-phosphate(2-) <=> 2-ammonio-2-deoxy-D-glucopyranose 6-phosphate(1-) + L-glutamate  (intracellular)
   Genes: SFHH103_01359 or SFHH103_03708
   KEGG R00768

26. L-Alanine:2-oxoglutarate aminotransferase (MNXR32635_i), EC 2.6.1.2
   pyruvate + L-glutamate <=> 2-oxoglutarate + L-alanine zwitterion  (intracellular)
   Genes: SFHH103_01385 or SFHH103_02473 or SFHH103_02137 or SFHH103_02504 or SFHH103_03442 or SFHH103_03607 or SFHH103_06781
   KEGG R00258

27. L-alanine:oxaloacetate aminotransferase (MNXR14595_i), EC 2.6.1.12
   pyruvate + L-aspartate(1-) <=> L-alanine zwitterion + oxaloacetate  (intracellular)
   Genes: SFHH103_01385 or SFHH103_02473
   KEGG R00400

28. L-Asparagine amidohydrolase (MNXR842_i), EC 3.5.1.1, 3.5.1.38, 3.5.5.4
   NH4(+) + L-aspartate(1-) <=> L-asparagine zwitterion + H2O  (intracellular)
   Genes: SFHH103_05291 or SFHH103_05961
   KEGG R00485

29. Succinate-semialdehyde:NADP+ oxidoreductase (MNXR4910_i), EC 1.2.1.16, 1.2.1.79
   2 H(+) + succinate(2-) + NADPH <=> 4-oxobutanoate + H2O + NADP(+)  (intracellular)
   Genes: SFHH103_05679 or SFHH103_06188 or SFHH103_06576 or SFHH103_06681
   KEGG R00714

30. L-Citrulline:L-aspartate ligase (AMP-forming) (MNXR783_i), EC 6.3.4.5
   H(+) + diphosphate(3-) + AMP + (N(omega)-L-arginino)succinate(1-) <=> L-citrulline zwitterion + ATP + L-aspartate(1-)  (intracellular)
   Genes: SFHH103_03273
   KEGG R01954

31. 2-(Nomega-L-arginino)succinate arginine-lyase (fumarate-forming) (MNXR782_i), EC 4.3.2.1
   L-argininium(1+) + fumarate(2-) <=> (N(omega)-L-arginino)succinate(1-)  (intracellular)
   Genes: SFHH103_02618
   KEGG R01086

Genes: SFHH103_00806, SFHH103_01407, SFHH103_02737, SFHH103_01466, SFHH103_02133, SFHH103_05959, SFHH103_01026, SFHH103_05291, SFHH103_05961, SFHH103_02341, SFHH103_02878, SFHH103_02879, SFHH103_01918, SFHH103_06500, SFHH103_00781, SFHH103_02137, SFHH103_02504, SFHH103_03442, SFHH103_03607, SFHH103_06781, SFHH103_03273, SFHH103_06565, SFHH103_02618, SFHH103_02473, SFHH103_01385, SFHH103_05679, SFHH103_06188, SFHH103_06576, SFHH103_06681, SFHH103_03473, SFHH103_05949, SFHH103_05678, SFHH103_00364, SFHH103_01369, SFHH103_02042, SFHH103_05162, SFHH103_06333, SFHH103_01524, SFHH103_00095, SFHH103_01359, SFHH103_03708